One subsystem of Gut microbiome atlas model msp_0250, a genome-scale metabolic model of [Ruminococcus] lactaris (metagenomic species pangenome msp_0250): 15 reactions.
The model file names no subsystems; reactions are grouped by the subsystem or pathway that their identifiers have in BiGG, VMH, KEGG or MetaCyc, so a group may be only a fragment of its pathway.

1. ATP:D-ribose 5-phosphotransferase, EC 2.7.1.15
   ATP + D-Ribose => ADP + ribose-5-phosphate  (cytosol)

2. ATP:D-ribose-5-phosphate pyrophosphotransferase, EC 2.7.6.1
   ATP + ribose-5-phosphate => AMP + PRPP  (cytosol)

3. ATP:ribose-1,5-bisphosphate phosphotransferase, EC 2.7.4.23
   ATP + Ribose 1,5-bisphosphate <=> ADP + PRPP  (cytosol)

4. D-Ribose-5-phosphate ketol-isomerase, EC 5.3.1.6
   ribose-5-phosphate <=> D-Ribulose5-phosphate  (cytosol)

5. 6-Phospho-D-gluconate:NADP+ 2-oxidoreductase (decarboxylating), EC 1.1.1.44
   NADP + 6-Phospho-D-gluconate <=> NADPH + CO2 + D-Ribulose5-phosphate  (cytosol)

6. D-Ribulose-5-phosphate 3-epimerase, EC 5.1.3.1
   D-Ribulose5-phosphate <=> D-Xylulose5-phosphate  (cytosol)

7. D-Ribose 1,5-phosphomutase, EC 5.4.2.2, 5.4.2.7
   Ribose 1-phosphate <=> ribose-5-phosphate  (cytosol)

8. ATP:2-dehydro-3-deoxy-D-gluconate 6-phosphotransferase, EC 2.7.1.45
   ATP + 2-keto-3-deoxygluconate => ADP + 2-Keto-3-deoxy-6-phosphogluconate  (cytosol)

9. 2-dehydro-3-deoxy-D-gluconate-6-phosphate, EC 4.1.2.14
   2-Keto-3-deoxy-6-phosphogluconate <=> Pyruvate + Glyceraldehyde3-phosphate  (cytosol)

10. Sedoheptulose-7-phosphate:D-glyceraldehyde-3-phosphate, EC 2.2.1.1
   Glyceraldehyde3-phosphate + Sedoheptulose7-phosphate => ribose-5-phosphate + D-Xylulose5-phosphate  (cytosol)

11. Sedoheptulose-7-phosphate:D-glyceraldehyde-3-phosphate, EC 2.2.1.2
   Glyceraldehyde3-phosphate + Sedoheptulose7-phosphate <=> D-fructose-6-phosphate + D-Erythrose4-phosphate  (cytosol)

12. ATP:D-Gluconate 6-phosphotransferase, EC 2.7.1.12
   ATP + GLCN => ADP + 6-Phospho-D-gluconate  (cytosol)

13. 2-Deoxy-D-ribose 1-phosphate 1,5-phosphomutase, EC 5.4.2.7
   deoxyribose-1-phosphate <=> deoxyribose-5-phosphate  (cytosol)

14. Deoxyribokinase, EC 2.7.1.15
   ADP + deoxyribose-5-phosphate <=> ATP + Thyminose  (cytosol)

15. glycerate kinase, EC 2.7.1.31
   ATP + Glycerate => ADP + 2-Phospho-D-glycerate  (cytosol)

Subsystem: Pentose phosphate pathway